manoli_sucrose (SBGlab/PROMICON): Cofactor and Prosthetic Group Biosynthesis, Porphyrin and Chlorophyll Metabolism
Organism: Pseudomonas putida KT2440
3 reactions and 3 genes.
The model file names no subsystems; reactions are grouped by the subsystem or pathway that their identifiers have in BiGG, VMH, KEGG or MetaCyc, so a group may be only a fragment of its pathway.

- H2O + O2 + Reduced_FMN → Urea + 5 6 Dimethylbenzimidazole + 1 2 Dioxopropanoic acid + D Erythrose 4 phosphate in the cytosol. cobalamin biosynthesis, encoded by PP_1674.
- 2 ATP + H2O + 2 L_Glutamine + Hydrogenobyrinate → 2 ADP + 2 H + Diphosphate + 2 L_Glutamate + Hydrogenobyrinate a c diamide in the cytosol. hydrogenobyrinic acid a c diamide synthase glutamine hydrolysing, encoded by PP_1673.
- ATP + H2O + Co2 + Hydrogenobyrinate a c diamide → ADP + 2 H + Phosphate + Cob II yrinate a c diamide in the cytosol. cobaltochelatase (EC 6.6.1.2), encoded by PP_3507.

Genes: PP_1674, PP_3507, PP_1673